Pathway: Glycolysis / Gluconeogenesis - Campylobacter lari NCTC 11845
KEGG pathway cln00010
Organism: Campylobacter lari NCTC 11845 (Prokaryotes > Bacteria > Campylobacterota > Campylobacter)
Projected from a reference pathway through KEGG orthologs, so not all of it need apply to this organism.
Class: Metabolism > Carbohydrate metabolism

Glycolysis is the process of converting glucose into pyruvate and generating small amounts of ATP (energy) and NADH (reducing power). It is a central pathway that produces important precursor metabolites: six-carbon compounds of glucose-6P and fructose-6P and three-carbon compounds of glycerone-P, glyceraldehyde-3P, glycerate-3P, phosphoenolpyruvate, and pyruvate. Acetyl-CoA, another important precursor metabolite, is produced by oxidative decarboxylation of pyruvate. When the enzyme genes of this pathway are examined in completely sequenced genomes, the reaction steps of three-carbon compounds from glycerone-P to pyruvate form a conserved core module, which is found in almost all organisms and which sometimes contains operon structures in bacterial genomes. Gluconeogenesis is a synthesis pathway of glucose from noncarbohydrate precursors. It is essentially a reversal of glycolysis with minor variations of alternative paths.

## Gluconeogenesis, oxaloacetate => fructose-6P (module M00003, complete in this genome)
(1) Oxaloacetate => Phosphoenolpyruvate. ATP + Oxaloacetate <=> ADP + Phosphoenolpyruvate + CO2 (R00341, EC 4.1.1.49). Catalysed by phosphoenolpyruvate carboxykinase (ATP): pckA (UPTC3659_1425).
(2) Phosphoenolpyruvate <=> 2-Phospho-D-glycerate. 2-Phospho-D-glycerate <=> Phosphoenolpyruvate + H2O (R00658, EC 4.2.1.11). Catalysed by enolase 1/2/3: eno (UPTC3659_0170).
(3) 2-Phospho-D-glycerate <=> 3-Phospho-D-glycerate (R01518, EC 5.4.2.12). Catalysed by 2,3-bisphosphoglycerate-independent phosphoglycerate mutase: pgm (UPTC3659_0288).
(4) 3-Phospho-D-glycerate <=> 3-Phospho-D-glyceroyl phosphate. ATP + 3-Phospho-D-glycerate <=> ADP + 3-Phospho-D-glyceroyl phosphate (R01512, EC 2.7.2.3). Catalysed by phosphoglycerate kinase: pgk (UPTC3659_0432).
(5) 3-Phospho-D-glyceroyl phosphate <=> D-Glyceraldehyde 3-phosphate. D-Glyceraldehyde 3-phosphate + Orthophosphate + NAD+ <=> 3-Phospho-D-glyceroyl phosphate + NADH + H+ (R01061, EC 1.2.1.12). Catalysed by glyceraldehyde 3-phosphate dehydrogenase (phosphorylating): gapA (UPTC3659_0433).
(6) D-Glyceraldehyde 3-phosphate <=> Glycerone phosphate (R01015, EC 5.3.1.1). Catalysed by triosephosphate isomerase (TIM): tpiA (UPTC3659_0431).
(7) Glycerone phosphate + D-Glyceraldehyde 3-phosphate <=> D-Fructose 1,6-bisphosphate. D-Fructose 1,6-bisphosphate <=> Glycerone phosphate + D-Glyceraldehyde 3-phosphate (R01068, EC 4.1.2.13). Catalysed by fructose-bisphosphate aldolase, class II: fbaA (UPTC3659_1122).
(8) D-Fructose 1,6-bisphosphate => D-Fructose 6-phosphate. D-Fructose 1,6-bisphosphate + H2O <=> D-Fructose 6-phosphate + Orthophosphate (R00762, EC 3.1.3.11). Catalysed by fructose-1,6-bisphosphatase I: fbp (UPTC3659_0829).

## Glycolysis (Embden-Meyerhof pathway), glucose => pyruvate (module M00001, partly present)
(1) alpha-D-Glucose => alpha-D-Glucose 6-phosphate. Reaction R01786 or R02189 or R09085. No gene is listed for this step.
(2) alpha-D-Glucose 6-phosphate <=> D-Fructose 6-phosphate (R13199, EC 5.3.1.9). Catalysed by glucose-6-phosphate isomerase: pgi (UPTC3659_0269).
(3) D-Fructose 6-phosphate => D-Fructose 1,6-bisphosphate. Reaction R00756 or R05805. No gene is listed for this step.
(4) D-Fructose 1,6-bisphosphate <=> Glycerone phosphate + D-Glyceraldehyde 3-phosphate. Reaction R01068 (fbaA), as in step 7 of module M00003.
(5) Glycerone phosphate <=> D-Glyceraldehyde 3-phosphate. Reaction R01015 (tpiA), as in step 6 of module M00003.
(6) D-Glyceraldehyde 3-phosphate <=> 3-Phospho-D-glyceroyl phosphate. Reaction R01061 (gapA), as in step 5 of module M00003.
(7) 3-Phospho-D-glyceroyl phosphate <=> 3-Phospho-D-glycerate. Reaction R01512 (pgk), as in step 4 of module M00003.
(8) 3-Phospho-D-glycerate <=> 2-Phospho-D-glycerate. Reaction R01518 (pgm), as in step 3 of module M00003.
(9) 2-Phospho-D-glycerate <=> Phosphoenolpyruvate. Reaction R00658 (eno), as in step 2 of module M00003.
(10) Phosphoenolpyruvate => Pyruvate. ATP + Pyruvate <=> ADP + Phosphoenolpyruvate (R00200, EC 2.7.1.40). Catalysed by pyruvate kinase: pykF (UPTC3659_0507).

## Further reactions
Pyruvate <=> Acetyl-CoA. 2 Reduced ferredoxin + Acetyl-CoA + CO2 + 2 H+ <=> 2 Oxidized ferredoxin + Pyruvate + CoA (R01196, EC 1.2.7.1, 1.2.7.11). Catalysed by 2-oxoglutarate/2-oxoacid ferredoxin oxidoreductase subunit alpha: oorA (UPTC3659_0933); 2-oxoglutarate/2-oxoacid ferredoxin oxidoreductase subunit beta: oorB (UPTC3659_0932); pyruvate-ferredoxin/flavodoxin oxidoreductase: por (UPTC3659_0404).
alpha-D-Glucose 6-phosphate <=> beta-D-Glucose 6-phosphate (R02739, EC 5.3.1.9). Catalysed by glucose-6-phosphate isomerase: pgi.
alpha-D-Glucose 6-phosphate <=> beta-D-Fructose 6-phosphate (R02740, EC 5.3.1.9). Catalysed by glucose-6-phosphate isomerase: pgi.
Ethanol <=> Acetaldehyde. Ethanol + NADP+ <=> Acetaldehyde + NADPH + H+ (R00746, EC 1.1.1.2). Catalysed by alcohol dehydrogenase (NADP+): UPTC3659_0360.
D-Glucose 1-phosphate <=> alpha-D-Glucose 6-phosphate (R00959, EC 5.4.2.2). Catalysed by phosphomannomutase / phosphoglucomutase: UPTC3659_0276.

## Modules complete in this genome
Glycolysis, core module involving three-carbon compounds (M00002)
Gluconeogenesis, oxaloacetate => fructose-6P (M00003)
Pyruvate oxidation, pyruvate => acetyl-CoA (M00307)
